One subsystem of YL27 (AGStecher/OMM12-Resource), a genome-scale metabolic model of an organism or community that the file does not name: 6 reactions and 1 gene.

reaction | equation | compartment | EC | gene rule | PMID
Lactose galactohydrolase | H2O + LACT -> D-Glucose + Galactose | cytosol | 3.2.1.108 | QQR08055_1 | -
Lactose galactohydrolase | H2O + beta-Lactose -> beta-D-Glucose + beta D-Galactose | cytosol | 3.2.1.108 | QQR08055_1 | -
Lactose galactohydrolase | H2O + LACT -> Galactose + ALPHA-D-GLUCOSE | cytosol | 3.2.1.108 | QQR08055_1 | -
Lactose galactohydrolase | H2O + LACT -> beta D-Galactose + ALPHA-D-GLUCOSE | cytosol | 3.2.1.108 | QQR08055_1 | -
Lactase | H2O + LACT -> beta-D-Glucose + beta D-Galactose | cytosol | 3.2.1.108 | QQR08055_1 | -
Lactose galactohydrolase | H2O + beta-Lactose -> D-Glucose + Galactose | cytosol | 3.2.1.108 | QQR08055_1 | -

Subsystem: lactose degradation III